One subsystem of KBase model GCF_000007605.1, a genome-scale metabolic model of Chlamydia caviae GPIC: 14 reactions and 12 genes.
The model file names no subsystems; reactions are grouped by the subsystem or pathway that their identifiers have in BiGG, VMH, KEGG or MetaCyc, so a group may be only a fragment of its pathway.

- ATP + Pyruvate <=> ADP + Phosphoenolpyruvate + H+ in the cytosol. ATP:pyruvate 2-O-phosphotransferase (EC 2.7.1.40), encoded by CCA_RS03390.
- Oxaloacetate + GTP <=> CO2 + GDP + Phosphoenolpyruvate in the cytosol. GTP:oxaloacetate carboxy-lyase (adding GTP;phosphoenolpyruvate-forming) (EC 4.1.1.32), encoded by CCA_RS04605.
- 2-Phospho-D-glycerate <=> H2O + Phosphoenolpyruvate in the cytosol. 2-phospho-D-glycerate hydro-lyase (phosphoenolpyruvate-forming) (EC 4.2.1.11), encoded by CCA_RS04845.
- NAD + Phosphate + Glyceraldehyde3-phosphate <=> NADH + H+ + 1,3-Bisphospho-D-glycerate in the cytosol. D-Glyceraldehyde-3-phosphate:NAD+ oxidoreductase(phosphorylating) (EC 1.2.1.12, 1.2.1.59), encoded by CCA_RS00610.
- ATP + 3-Phosphoglycerate <=> ADP + 1,3-Bisphospho-D-glycerate in the cytosol. ATP:3-phospho-D-glycerate 1-phosphotransferase (EC 2.7.2.3), encoded by CCA_RS00340.
- Glyceraldehyde3-phosphate <=> Glycerone-phosphate in the cytosol. D-glyceraldehyde-3-phosphate aldose-ketose-isomerase (EC 5.3.1.1), encoded by CCA_RS01570.
- ADPglucose + glycogen(n-1) <=> ADP + Glycogen in the cytosol. glycogen synthase (ADPGlc) (EC 2.4.1.21), encoded by CCA_RS04115.
- Acetyl-CoA + Dihydrolipoamide <=> CoA + S-Acetyldihydrolipoamide in the cytosol. acetyl-CoA:enzyme N6-(dihydrolipoyl)lysine S-acetyltransferase (EC 2.3.1.12), encoded by CCA_RS02395.
- Lipoamide + 2-Hydroxyethyl-ThPP <=> TPP + S-Acetyldihydrolipoamide in the cytosol. 2-(alpha-Hydroxyethyl)thiamine diphosphate:lipoamide (EC 1.2.4.1), encoded by CCA_RS02400 and CCA_RS02405.
- Pyruvate + TPP + H+ => CO2 + 2-Hydroxyethyl-ThPP in the cytosol. pyruvate:thiamin diphosphate acetaldehydetransferase (decarboxylating) (EC 1.2.4.1, 2.2.1.6, 4.1.1.1), encoded by CCA_RS02400 and CCA_RS02405.
- 2-Phospho-D-glycerate <=> 3-Phosphoglycerate in the cytosol. 2-Phospho-D-glycerate 2,3-phosphomutase (EC 5.4.2.1, 5.4.2.11, 5.4.2.12), encoded by CCA_RS04545.
- D-glucose-6-phosphate <=> beta-D-Glucose 6-phosphate in the cytosol. alpha-D-Glucose 6-phosphate ketol-isomerase (EC 5.1.3.15, 5.3.1.9), encoded by CCA_RS03690.
- beta-D-Glucose 6-phosphate <=> D-fructose-6-phosphate in the cytosol. beta-D-Glucose 6-phosphate ketol-isomerase (EC 5.3.1.9), encoded by CCA_RS03690.
- D-glucose-6-phosphate => Glucose-1-phosphate in the cytosol. alpha-D-Glucose 1-phosphate 1,6-phosphomutase (EC 5.4.2.2, 5.4.2.5), no gene assigned.

Genes: CCA_RS02400, CCA_RS02405, CCA_RS03390, CCA_RS00610, CCA_RS04605, CCA_RS03690, CCA_RS01570, CCA_RS04115, CCA_RS02395, CCA_RS00340, CCA_RS04545, CCA_RS04845

Subsystem: Glycolysis / Gluconeogenesis